One subsystem of Arabidopsis (sysbiolux/ISB705MetabolicNetworkModeling), a genome-scale metabolic model of Arabidopsis thaliana: 7 reactions and 14 genes.
The model file names no subsystems; reactions are grouped by the subsystem or pathway that their identifiers have in BiGG, VMH, KEGG or MetaCyc, so a group may be only a fragment of its pathway.

1. ATIPT6 (Arabidopsis thaliana isopentenyltransferase 6); adenylate dimethylallyltransferase  [SP:tr:Q9C6L1_ARATH]
   ATP_x + Dimethylallyl diphosphate => Isopentenyladenosine-5'-triphosphate + Pyrophosphate_x
   Genes: IPT6 or IPT1 or IPT8 or IPT7 or IPT3 or IPT4 or IPT5

2. CYP735A2 (cytochrome P450, family 735, subfamily A, polypeptide 2); oxygen binding  [SP:tr:Q9ZW95_ARATH]
   Isopentenyladenosine-5'-triphosphate + Oxygen_x + Reduced flavoprotein => H2O_x + Oxidized flavoprotein + trans-Zeatin riboside triphosphate
   Genes: CYP735A2 or CYP735A1

3. ATIPT6 (Arabidopsis thaliana isopentenyltransferase 6); adenylate dimethylallyltransferase  [SP:tr:Q9C6L1_ARATH]
   ADP_p + Dimethylallyl diphosphate => Isopnetenyladenosine-5'-diphosphate + Pyrophosphate_x
   Genes: IPT6 or IPT1 or IPT8 or IPT7 or IPT3 or IPT4 or IPT5

4. CYP735A2 (cytochrome P450, family 735, subfamily A, polypeptide 2); oxygen binding  [SP:tr:Q9ZW95_ARATH]
   Isopnetenyladenosine-5'-diphosphate + Oxygen_x + Reduced flavoprotein => H2O_x + Oxidized flavoprotein + trans-Zeatin riboside diphosphate
   Genes: CYP735A2 or CYP735A1

5. CYP735A2 (cytochrome P450, family 735, subfamily A, polypeptide 2); oxygen binding  [SP:tr:Q9ZW95_ARATH]
   N6-(delta2-Isopentenyl)-adenosine 5'-monophosphate + Oxygen_x + Reduced flavoprotein => H2O_x + Oxidized flavoprotein + trans-Zeatin riboside monophosphate
   Genes: CYP735A2 or CYP735A1

6. UGT76C2 (UDP-glucosyl transferase 76C2); UDP-glycosyltransferase/ transferase, transferring glycosyl groups  [SP:sp:CNGT2_ARATH]
   UDP-glucose + Zeatin => UDP + trans-Zeatin-7-beta-D-glucoside
   Genes: UGT76C2 or UGT76C1

7. ATUGT85A1/UGT85A1 (UDP-GLUCOSYL TRANSFERASE 85A1); UDP-glycosyltransferase/ glucuronosyltransferase/ transferase, transferring glycosyl groups / transferase, transferring hexosyl groups  [SP:sp:COGT2_ARATH]
   Dihydrozeatin + UDP-glucose => Dihydrozeatin-O-glucoside + UDP
   Genes: UGT85A1 or UGT73C1 or DOGT1

Genes: IPT6, IPT1, IPT8, IPT7, IPT3, IPT4, IPT5, CYP735A2, CYP735A1, UGT76C2, UGT76C1, UGT85A1, UGT73C1, DOGT1

Subsystem: Zeatin biosynthesis